Pathway: Metabolic pathways - Altererythrobacter arenosus (part 3 of 4)
KEGG pathway altc01100
Organism: Altererythrobacter arenosus (Prokaryotes > Bacteria > Alphaproteobacteria > Altererythrobacter)
Projected from a reference pathway through KEGG orthologs, so not all of it need apply to this organism.
Only part of this genome's gene assignments is listed here.

Assimilatory sulfate reduction, sulfate => H2S (module M00176, partly present):
1. Sulfate <=> Adenylyl sulfate. ATP + Sulfate <=> Diphosphate + Adenylyl sulfate (R00529, EC 2.7.7.4). Catalysed by bifunctional enzyme CysN/CysC: cysN (P7228_00900); sulfate adenylyltransferase subunit 2: cysD (P7228_00895).
2. Adenylyl sulfate <=> 3'-Phosphoadenylyl sulfate. ATP + Adenylyl sulfate <=> ADP + 3'-Phosphoadenylyl sulfate (R00509, EC 2.7.1.25). Catalysed by bifunctional enzyme CysN/CysC: cysN.
3. 3'-Phosphoadenylyl sulfate <=> Sulfite. Thioredoxin + 3'-Phosphoadenylyl sulfate <=> Thioredoxin disulfide + Sulfite + Adenosine 3',5'-bisphosphate (R02021, EC 1.8.4.8). Catalysed by phosphoadenosine phosphosulfate reductase: P7228_02585.
4. Sulfite <=> Hydrogen sulfide. Reaction R00858 or R00859.

Thiamine biosynthesis, archaea, AIR (+ NAD+) => TMP/TPP (module M00896, partly present):
1. Glycine + NAD+ <=> ADP-5-ethyl-4-methylthiazole-2-carboxylate. Reaction R12026.
2. ADP-5-ethyl-4-methylthiazole-2-carboxylate <=> 2-(2-Carboxy-4-methylthiazol-5-yl)ethyl phosphate. Reaction R10711.
3. New starting compound: Aminoimidazole ribotide <=> 4-Amino-2-methyl-5-(phosphooxymethyl)pyrimidine. Aminoimidazole ribotide + S-Adenosyl-L-methionine <=> 4-Amino-2-methyl-5-(phosphooxymethyl)pyrimidine + 5'-Deoxyadenosine + L-Methionine + Formate + CO (R03472, EC 4.1.99.17). Catalysed by phosphomethylpyrimidine synthase: thiC (P7228_09500).
4. 4-Amino-2-methyl-5-(phosphooxymethyl)pyrimidine <=> 4-Amino-5-hydroxymethyl-2-methylpyrimidine diphosphate. ATP + 4-Amino-2-methyl-5-(phosphooxymethyl)pyrimidine <=> ADP + 4-Amino-5-hydroxymethyl-2-methylpyrimidine diphosphate (R04509, EC 2.7.4.7). Catalysed by hydroxymethylpyrimidine/phosphomethylpyrimidine kinase: thiD (P7228_08805).
5. 4-Amino-5-hydroxymethyl-2-methylpyrimidine diphosphate + 2-(2-Carboxy-4-methylthiazol-5-yl)ethyl phosphate <=> Thiamin monophosphate. Reaction R10712.
6. Thiamin monophosphate <=> Thiamin diphosphate. ATP + Thiamin monophosphate <=> ADP + Thiamin diphosphate (R00617, EC 2.7.4.16). Catalysed by thiamine-monophosphate kinase: thiL (P7228_00755).

Serine biosynthesis, glycerate-3P => serine (module M00020, partly present):
1. 3-Phospho-D-glycerate <=> 3-Phosphonooxypyruvate. 3-Phospho-D-glycerate + NAD+ <=> 3-Phosphonooxypyruvate + NADH + H+ (R01513, EC 1.1.1.95). Catalysed by D-3-phosphoglycerate dehydrogenase / 2-oxoglutarate reductase: serA (P7228_02480).
2. 3-Phosphonooxypyruvate <=> O-Phospho-L-serine. Reaction R04173.
3. O-Phospho-L-serine <=> L-Serine. O-Phospho-L-serine + H2O <=> L-Serine + Orthophosphate (R00582, EC 3.1.3.3). Catalysed by phosphoserine phosphatase: serB (P7228_13230).

Methionine degradation (module M00035, partly present):
1. L-Methionine <=> S-Adenosyl-L-methionine. Orthophosphate + Diphosphate + S-Adenosyl-L-methionine <=> ATP + L-Methionine + H2O (R00177, EC 2.5.1.6). Catalysed by S-adenosylmethionine synthetase: metK (P7228_07490).
2. S-Adenosyl-L-methionine <=> S-Adenosyl-L-homocysteine. Reaction R04858.
3. S-Adenosyl-L-homocysteine <=> L-Homocysteine. S-Adenosyl-L-homocysteine + H2O <=> Adenosine + L-Homocysteine (R00192, EC 3.13.2.1). Catalysed by adenosylhomocysteinase: ahcY (P7228_12660).
4. L-Serine + L-Homocysteine <=> L-Cystathionine. Reaction R01290.

C4-dicarboxylic acid cycle, NADP - malic enzyme type (module M00172, partly present):
1. Phosphoenolpyruvate <=> Oxaloacetate. Orthophosphate + Oxaloacetate <=> H2O + Phosphoenolpyruvate + CO2 (R00345, EC 4.1.1.31). Catalysed by phosphoenolpyruvate carboxylase: P7228_03540.
2. Oxaloacetate <=> (S)-Malate. Reaction R00343.
3. (S)-Malate <=> Pyruvate + CO2. Reaction R00216.
4. Pyruvate <=> Phosphoenolpyruvate. ATP + Pyruvate + Orthophosphate <=> AMP + Phosphoenolpyruvate + Diphosphate (R00206, EC 2.7.9.1). Catalysed by pyruvate, orthophosphate dikinase: ppdK (P7228_13585).

UDP-Glc biosynthesis, Glc => UDP-Glc (module M00549, partly present):
1. alpha-D-Glucose <=> alpha-D-Glucose 6-phosphate. ATP + alpha-D-Glucose <=> ADP + alpha-D-Glucose 6-phosphate (R01786, EC 2.7.1.2). Catalysed by glucokinase: glk (P7228_03530).
2. alpha-D-Glucose 6-phosphate <=> D-Glucose 1-phosphate. Reaction R00959.
3. D-Glucose 1-phosphate <=> UDP-glucose. UTP + D-Glucose 1-phosphate <=> Diphosphate + UDP-glucose (R00289, EC 2.7.7.9). Catalysed by UTP--glucose-1-phosphate uridylyltransferase: galU (P7228_05410).

Guanine ribonucleotide degradation, GMP => Urate (module M00959, partly present):
1. GMP <=> Guanosine. GMP + H2O <=> Guanosine + Orthophosphate (R01227, EC 3.1.3.5). Catalysed by 5'/3'-nucleotidase: surE.
2. Guanosine <=> Guanine. Guanosine + Orthophosphate <=> Guanine + alpha-D-Ribose 1-phosphate (R02147, EC 2.4.2.1). Catalysed by purine-nucleoside/S-methyl-5'-thioadenosine phosphorylase / adenosine deaminase: pgeF.
3. Guanine <=> Xanthine. Reaction R01676.
4. Xanthine <=> Urate. Reaction R02103 or R02107.

Further reactions:
3-Oxopalmitoyl-CoA <=> Tetradecanoyl-CoA + Acetyl-CoA. Tetradecanoyl-CoA + Acetyl-CoA <=> CoA + 3-Oxopalmitoyl-CoA (R03991, EC 2.3.1.16). Catalysed by acetyl-CoA acyltransferase: P7228_05280.
3-Oxotetradecanoyl-CoA <=> Lauroyl-CoA + Acetyl-CoA. Lauroyl-CoA + Acetyl-CoA <=> CoA + 3-Oxotetradecanoyl-CoA (R03858, EC 2.3.1.16). Catalysed by acetyl-CoA acyltransferase: P7228_05280.
3-Oxododecanoyl-CoA <=> Decanoyl-CoA + Acetyl-CoA. Decanoyl-CoA + Acetyl-CoA <=> CoA + 3-Oxododecanoyl-CoA (R04742, EC 2.3.1.16). Catalysed by acetyl-CoA acyltransferase: P7228_05280.
3-Oxodecanoyl-CoA <=> Octanoyl-CoA + Acetyl-CoA. Octanoyl-CoA + Acetyl-CoA <=> CoA + 3-Oxodecanoyl-CoA (R03778, EC 2.3.1.16). Catalysed by acetyl-CoA acyltransferase: P7228_05280.
3-Oxooctanoyl-CoA <=> Hexanoyl-CoA + Acetyl-CoA. Hexanoyl-CoA + Acetyl-CoA <=> CoA + 3-Oxooctanoyl-CoA (R04747, EC 2.3.1.16). Catalysed by acetyl-CoA acyltransferase: P7228_05280.
3-Oxohexanoyl-CoA <=> Butanoyl-CoA + Acetyl-CoA. Acetyl-CoA + Butanoyl-CoA <=> CoA + 3-Oxohexanoyl-CoA (R01177, EC 2.3.1.16). Catalysed by acetyl-CoA acyltransferase: P7228_05280.
Acetoacetyl-CoA <=> Acetyl-CoA. 2 Acetyl-CoA <=> CoA + Acetoacetyl-CoA (R00238, EC 2.3.1.16). Catalysed by acetyl-CoA acyltransferase: P7228_05280.
Acetyl-CoA <=> Malonyl-CoA. ATP + Acetyl-CoA + HCO3- <=> ADP + Orthophosphate + Malonyl-CoA (R00742, EC 6.4.1.2). Catalysed by acetyl-CoA carboxylase, biotin carboxylase subunit: accC (P7228_00180); acetyl-CoA carboxylase carboxyl transferase subunit beta: accD (P7228_12210); acetyl-CoA carboxylase biotin carboxyl carrier protein: accB (P7228_00175).
Malonyl-CoA + Acyl-carrier protein <=> Malonyl-[acyl-carrier protein]. Malonyl-CoA + Acyl-carrier protein <=> CoA + Malonyl-[acyl-carrier protein] (R01626, EC 2.3.1.39). Catalysed by [acyl-carrier-protein] S-malonyltransferase: fabD (P7228_12525).
3-Oxo-OPC8-CoA <=> OPC6-CoA. OPC6-CoA + Acetyl-CoA <=> CoA + 3-Oxo-OPC8-CoA (R07891, EC 2.3.1.16). Catalysed by acetyl-CoA acyltransferase: P7228_05280.
3-Oxo-OPC6-CoA <=> OPC4-CoA. OPC4-CoA + Acetyl-CoA <=> CoA + 3-Oxo-OPC6-CoA (R07895, EC 2.3.1.16). Catalysed by acetyl-CoA acyltransferase: P7228_05280.
3-Oxo-OPC4-CoA <=> (+)-7-Isojasmonic acid CoA. (+)-7-Isojasmonic acid CoA + Acetyl-CoA <=> CoA + 3-Oxo-OPC4-CoA (R07899, EC 2.3.1.16). Catalysed by acetyl-CoA acyltransferase: P7228_05280.
(2S)-Ethylmalonyl-CoA <=> (2R)-Ethylmalonyl-CoA (R09979, EC 5.1.99.1). Catalysed by methylmalonyl-CoA/ethylmalonyl-CoA epimerase: mce.
2-Oxoglutarate <=> L-Glutamate. L-Glutamate + NADP+ + H2O <=> 2-Oxoglutarate + Ammonia + NADPH + H+ (R00248, EC 1.4.1.13). Catalysed by glutamate synthase (NADPH) large chain: gltB (P7228_05315).
7,8-Dihydroneopterin 3'-triphosphate <=> 7,8-Dihydroneopterin. 7,8-Dihydroneopterin 3'-triphosphate + 3 H2O <=> 7,8-Dihydroneopterin + 3 Orthophosphate (R04620, EC 3.1.3.1). Catalysed by alkaline phosphatase D: P7228_05485.
6-(Hydroxymethyl)-7,8-dihydropterin <=> 6-Hydroxymethyl-7,8-dihydropterin diphosphate. ATP + 6-(Hydroxymethyl)-7,8-dihydropterin <=> AMP + 6-Hydroxymethyl-7,8-dihydropterin diphosphate (R03503, EC 2.7.6.3). Catalysed by 2-amino-4-hydroxy-6-hydroxymethyldihydropteridine diphosphokinase: folK (P7228_04315).
6-(Hydroxymethyl)-7,8-dihydropterin <=> Dihydropteroate. 6-(Hydroxymethyl)-7,8-dihydropterin + 4-Aminobenzoate <=> Dihydropteroate + H2O (R03066, EC 2.5.1.15). Catalysed by dihydropteroate synthase: folP (P7228_02160).
6-Hydroxymethyl-7,8-dihydropterin diphosphate <=> Dihydropteroate. 6-Hydroxymethyl-7,8-dihydropterin diphosphate + 4-Aminobenzoate <=> Diphosphate + Dihydropteroate (R03067, EC 2.5.1.15). Catalysed by dihydropteroate synthase: folP.
5'-Methylthioadenosine <=> S-Methyl-5-thio-D-ribose 1-phosphate. 5'-Methylthioadenosine + Orthophosphate <=> Adenine + S-Methyl-5-thio-D-ribose 1-phosphate (R01402, EC 2.4.2.28). Catalysed by 5'-methylthioadenosine phosphorylase: mtnP (P7228_04570); purine-nucleoside/S-methyl-5'-thioadenosine phosphorylase / adenosine deaminase: pgeF.
Uroporphyrinogen III <=> Precorrin 2. 2 S-Adenosyl-L-methionine + Uroporphyrinogen III <=> 2 S-Adenosyl-L-homocysteine + Precorrin 2 (R03194, EC 2.1.1.107). Catalysed by uroporphyrin-III C-methyltransferase: cobA (P7228_02565).
1,4-Dihydroxy-2-naphthoyl-CoA <=> 1,4-Dihydroxy-2-naphthoate. 1,4-Dihydroxy-2-naphthoyl-CoA + H2O <=> 1,4-Dihydroxy-2-naphthoate + CoA (R07262, EC 3.1.2.28). Catalysed by 1,4-dihydroxy-2-naphthoyl-CoA hydrolase: P7228_09455.
Hydrogenobyrinate a,c diamide <=> Cob(II)yrinate a,c diamide. Hydrogenobyrinate a,c diamide + Cobalt ion + ATP + H2O <=> Cob(II)yrinate a,c diamide + Orthophosphate + ADP + H+ (R05227, EC 6.6.1.2). Catalysed by cobaltochelatase CobT: cobT (P7228_11035).
GTP <=> 2,5-Diamino-6-(5-phospho-D-ribosylamino)pyrimidin-4(3H)-one. GTP + 4 H2O <=> Formate + 2,5-Diamino-6-(5-phospho-D-ribosylamino)pyrimidin-4(3H)-one + 2 Orthophosphate (R00425, EC 3.5.4.25). Catalysed by GTP cyclohydrolase II: ribA (P7228_05185); 3,4-dihydroxy 2-butanone 4-phosphate synthase / GTP cyclohydrolase II: ribB (P7228_13470).
2,5-Diamino-6-(5-phospho-D-ribosylamino)pyrimidin-4(3H)-one <=> 5-Amino-6-(5'-phosphoribosylamino)uracil. 2,5-Diamino-6-(5-phospho-D-ribosylamino)pyrimidin-4(3H)-one + H2O <=> 5-Amino-6-(5'-phosphoribosylamino)uracil + Ammonia (R03459, EC 3.5.4.26). Catalysed by diaminohydroxyphosphoribosylaminopyrimidine deaminase / 5-amino-6-(5-phosphoribosylamino)uracil reductase: ribD (P7228_03880).
5-Amino-6-(5'-phosphoribosylamino)uracil <=> 5-Amino-6-(5'-phospho-D-ribitylamino)uracil. 5-Amino-6-(5'-phospho-D-ribitylamino)uracil + NADP+ <=> 5-Amino-6-(5'-phosphoribosylamino)uracil + NADPH + H+ (R03458, EC 1.1.1.193). Catalysed by diaminohydroxyphosphoribosylaminopyrimidine deaminase / 5-amino-6-(5-phosphoribosylamino)uracil reductase: ribD.
D-Ribulose 5-phosphate <=> L-3,4-Dihydroxybutan-2-one 4-phosphate. D-Ribulose 5-phosphate <=> L-3,4-Dihydroxybutan-2-one 4-phosphate + Formate (R07281, EC 4.1.99.12). Catalysed by 3,4-dihydroxy 2-butanone 4-phosphate synthase / GTP cyclohydrolase II: ribB.
5-Amino-6-(1-D-ribitylamino)uracil + L-3,4-Dihydroxybutan-2-one 4-phosphate <=> 6,7-Dimethyl-8-(D-ribityl)lumazine. 5-Amino-6-(1-D-ribitylamino)uracil + L-3,4-Dihydroxybutan-2-one 4-phosphate <=> 6,7-Dimethyl-8-(D-ribityl)lumazine + 2 H2O + Orthophosphate (R04457, EC 2.5.1.78). Catalysed by 6,7-dimethyl-8-ribityllumazine synthase: ribH (P7228_13465).
1-Deoxy-D-xylulose 5-phosphate + Iminoglycine + Thiocarboxy-[sulfur-carrier protein] <=> 2-[(2R,5Z)-2-Carboxy-4-methylthiazol-5(2H)-ylidene]ethyl phosphate. 1-Deoxy-D-xylulose 5-phosphate + Iminoglycine + Thiocarboxy-[sulfur-carrier protein] <=> 2-[(2R,5Z)-2-Carboxy-4-methylthiazol-5(2H)-ylidene]ethyl phosphate + Sulfur-carrier protein + 2 H2O (R10247, EC 2.8.1.10). Catalysed by thiazole synthase: thiS (P7228_06035).
4-Hydroxybenzoate + all-trans-Polyprenyl diphosphate <=> 4-Hydroxy-3-polyprenylbenzoate. all-trans-Polyprenyl diphosphate + 4-Hydroxybenzoate <=> 4-Hydroxy-3-polyprenylbenzoate + Diphosphate (R05000, EC 2.5.1.39). Catalysed by 4-hydroxybenzoate polyprenyltransferase: ubiA (P7228_00370).
2-Polyprenyl-6-hydroxyphenol <=> 2-Polyprenyl-6-methoxyphenol. 2-Polyprenyl-6-hydroxyphenol + S-Adenosyl-L-methionine <=> 2-Polyprenyl-6-methoxyphenol + S-Adenosyl-L-homocysteine (R08769, EC 2.1.1.222). Catalysed by 2-polyprenyl-6-hydroxyphenyl methylase / 3-demethylubiquinone-9 3-methyltransferase: ubiG (P7228_07755).
3-Demethylubiquinol <=> Ubiquinol. S-Adenosyl-L-methionine + 3-Demethylubiquinol <=> S-Adenosyl-L-homocysteine + Ubiquinol (R12657, EC 2.1.1.64). Catalysed by 2-polyprenyl-6-hydroxyphenyl methylase / 3-demethylubiquinone-9 3-methyltransferase: ubiG.
L-Homoserine <=> O-Phospho-L-homoserine. ATP + L-Homoserine <=> ADP + O-Phospho-L-homoserine (R01771, EC 2.7.1.39). Catalysed by homoserine kinase type II: thrB (P7228_02935).
L-Cystathionine <=> L-Homocysteine. L-Cystathionine + H2O <=> L-Homocysteine + Ammonia + Pyruvate (R01286, EC 4.4.1.13). Catalysed by cysteine-S-conjugate beta-lyase: metC (P7228_02555).
3-Oxoadipyl-CoA <=> Succinyl-CoA. Succinyl-CoA + Acetyl-CoA <=> CoA + 3-Oxoadipyl-CoA (R00829, EC 2.3.1.16). Catalysed by acetyl-CoA acyltransferase: P7228_05280.
Coproporphyrin III <=> Fe-coproporphyrin III. Fe-coproporphyrin III + 2 H+ <=> Coproporphyrin III + Fe2+ (R11329, EC 4.99.1.9). Catalysed by protoporphyrin/coproporphyrin ferrochelatase: hemH.
L-Formylkynurenine <=> L-Kynurenine. L-Formylkynurenine + H2O <=> Formate + L-Kynurenine (R01959, EC 3.5.1.9). Catalysed by arylformamidase: kynB (P7228_07340).
3-Hydroxy-L-kynurenine <=> 3-Hydroxyanthranilate. 3-Hydroxy-L-kynurenine + H2O <=> 3-Hydroxyanthranilate + L-Alanine (R02668, EC 3.7.1.3). Catalysed by kynureninase: kynU (P7228_07345).
(Z)-But-2-ene-1,2,3-tricarboxylate <=> (2S,3R)-3-Hydroxybutane-1,2,3-tricarboxylate. (2S,3R)-3-Hydroxybutane-1,2,3-tricarboxylate <=> (Z)-But-2-ene-1,2,3-tricarboxylate + H2O (R04425, EC 4.2.1.99). Catalysed by aconitate hydratase A / 2-methylisocitrate dehydratase: acnA.
L-Leucine <=> 4-Methyl-2-oxopentanoate. L-Leucine + 2-Oxoglutarate <=> 4-Methyl-2-oxopentanoate + L-Glutamate (R01090, EC 2.6.1.42). Catalysed by branched-chain amino acid aminotransferase: P7228_11380.
3-Methylcrotonyl-CoA <=> 3-Methylglutaconyl-CoA. ATP + 3-Methylcrotonyl-CoA + HCO3- <=> ADP + Orthophosphate + 3-Methylglutaconyl-CoA (R04138, EC 6.4.1.4). Catalysed by 3-methylcrotonyl-CoA carboxylase alpha subunit: P7228_09405; 3-methylcrotonyl-CoA carboxylase beta subunit: P7228_04990.
Glycine <=> 5-Aminolevulinate. Succinyl-CoA + Glycine <=> 5-Aminolevulinate + CoA + CO2 (R00830, EC 2.3.1.37). Catalysed by 5-aminolevulinate synthase: hemA (P7228_15115).
N-Acetyl-L-glutamate <=> N-Acetyl-L-glutamate 5-phosphate. ATP + N-Acetyl-L-glutamate <=> ADP + N-Acetyl-L-glutamate 5-phosphate (R02649, EC 2.7.2.8). Catalysed by acetylglutamate kinase: argB (P7228_04650).
N-Acetyl-L-glutamate 5-phosphate <=> N-Acetyl-L-glutamate 5-semialdehyde. N-Acetyl-L-glutamate 5-semialdehyde + Orthophosphate + NADP+ <=> N-Acetyl-L-glutamate 5-phosphate + NADPH + H+ (R03443, EC 1.2.1.38). Catalysed by N-acetyl-gamma-glutamyl-phosphate reductase: argC (P7228_02810).
Indoleglycerol phosphate <=> Indole. Indoleglycerol phosphate <=> Indole + D-Glyceraldehyde 3-phosphate (R02340, EC 4.2.1.20). Catalysed by tryptophan synthase alpha chain: trpA.
Pantetheine 4'-phosphate <=> Dephospho-CoA. ATP + Pantetheine 4'-phosphate <=> Diphosphate + Dephospho-CoA (R03035, EC 2.7.7.3). Catalysed by pantetheine-phosphate adenylyltransferase: coaD (P7228_13295).
Acetate <=> Acetyl-CoA. ATP + Acetate + CoA <=> AMP + Diphosphate + Acetyl-CoA (R00235, EC 6.2.1.1). Catalysed by acetyl-CoA synthetase: acs (P7228_07950).
O-Phospho-4-hydroxy-L-threonine <=> 2-Amino-3-oxo-4-phosphonooxybutyrate. O-Phospho-4-hydroxy-L-threonine + NAD+ <=> 2-Amino-3-oxo-4-phosphonooxybutyrate + NADH + H+ (R05681, EC 1.1.1.262). Catalysed by 4-hydroxythreonine-4-phosphate dehydrogenase: pdxA (P7228_10830).
2-Amino-3-oxo-4-phosphonooxybutyrate <=> 3-Amino-2-oxopropyl phosphate. 2-Amino-3-oxo-4-phosphonooxybutyrate <=> 3-Amino-2-oxopropyl phosphate + CO2 (R07406, EC 1.1.1.262). Catalysed by 4-hydroxythreonine-4-phosphate dehydrogenase: pdxA.
Pyridoxine phosphate <=> Pyridoxal phosphate. Pyridoxine phosphate + Oxygen <=> Hydrogen peroxide + Pyridoxal phosphate (R00278, EC 1.4.3.5). Catalysed by pyridoxamine 5'-phosphate oxidase: pdxH (P7228_06625).
Thiamin monophosphate <=> Thiamine. Thiamin monophosphate + H2O <=> Thiamine + Orthophosphate (R02135, EC 3.1.3.100). Catalysed by ribosome biogenesis GTPase / thiamine phosphate phosphatase: rsgA (P7228_05065).
L-Tryptophan <=> Tryptamine. L-Tryptophan <=> Tryptamine + CO2 (R00685, EC 4.1.1.105, 4.1.1.28). Catalysed by aromatic-L-amino-acid/L-tryptophan decarboxylase: P7228_06890.
N-Carbamoyl-L-aspartate <=> (S)-Dihydroorotate. (S)-Dihydroorotate + H2O <=> N-Carbamoyl-L-aspartate (R01993, EC 3.5.2.3). Catalysed by dihydroorotase: P7228_03440.
Orotate + 5-Phospho-alpha-D-ribose 1-diphosphate <=> Orotidine 5'-phosphate. Orotidine 5'-phosphate + Diphosphate <=> Orotate + 5-Phospho-alpha-D-ribose 1-diphosphate (R01870, EC 2.4.2.10). Catalysed by orotate phosphoribosyltransferase: pyrE (P7228_00595).
Orotidine 5'-phosphate <=> UMP. Orotidine 5'-phosphate <=> UMP + CO2 (R00965, EC 4.1.1.23). Catalysed by orotidine-5'-phosphate decarboxylase: pyrF (P7228_12230).
L-Tyrosine <=> Tyramine. L-Tyrosine <=> Tyramine + CO2 (R00736, EC 4.1.1.28). Catalysed by aromatic-L-amino-acid/L-tryptophan decarboxylase: P7228_06890.
(2R)-3-Sulfolactate <=> 3-Sulfopyruvate. (2R)-3-Sulfolactate + NAD+ <=> 3-Sulfopyruvate + NADH + H+ (R07136, EC 1.1.1.37). Catalysed by malate dehydrogenase: mdh.
L-Tyrosine <=> 3-(4-Hydroxyphenyl)pyruvate. L-Tyrosine + 2-Oxoglutarate <=> 3-(4-Hydroxyphenyl)pyruvate + L-Glutamate (R00734, EC 2.6.1.9). Catalysed by histidinol-phosphate aminotransferase: hisC.
4-Maleylacetoacetate <=> 4-Fumarylacetoacetate (R03181, EC 5.2.1.2). Catalysed by maleylacetoacetate isomerase: maiA (P7228_10525).
Dephospho-CoA <=> CoA. ATP + Dephospho-CoA <=> ADP + CoA (R00130, EC 2.7.1.24). Catalysed by dephospho-CoA kinase: coaE (P7228_06180).
Nitrate <=> Nitrite. Nitrite + Acceptor + H2O <=> Nitrate + Reduced acceptor (R00798, EC 1.7.99.-). Catalysed by nitrate reductase / nitrite oxidoreductase, beta subunit: narH (P7228_07895); nitrate reductase gamma subunit: narI (P7228_07905).
Acetoacetate <=> (R)-3-Hydroxybutanoate. (R)-3-Hydroxybutanoate + NAD+ <=> Acetoacetate + NADH + H+ (R01361, EC 1.1.1.30). Catalysed by 3-hydroxybutyrate dehydrogenase: P7228_14775.
N-Succinyl-L-glutamate 5-semialdehyde <=> N-Succinyl-L-glutamate. N-Succinyl-L-glutamate 5-semialdehyde + NAD+ + H2O <=> N-Succinyl-L-glutamate + NADH + H+ (R05049, EC 1.2.1.71). Catalysed by succinylglutamic semialdehyde dehydrogenase: astD (P7228_00420).
Sarcosine <=> Glycine. Sarcosine + H2O + Oxygen <=> Glycine + Formaldehyde + Hydrogen peroxide (R00610, EC 1.5.3.1). Catalysed by sarcosine oxidase, subunit gamma: P7228_15340.
Sarcosine <=> Glycine. Sarcosine + Tetrahydrofolate + Oxygen <=> Glycine + 5,10-Methylenetetrahydrofolate + Hydrogen peroxide (R12967, EC 1.5.3.24). Catalysed by sarcosine oxidase, subunit gamma: P7228_15340.
L-Histidine <=> Hercynine. L-Histidine + 3 S-Adenosyl-L-methionine + H+ <=> Hercynine + 3 S-Adenosyl-L-homocysteine (R01169, EC 2.1.1.44). Catalysed by L-histidine Nalpha-methyltransferase: egtD (P7228_11300).
Agmatine <=> Putrescine. Agmatine + H2O <=> Putrescine + Urea (R01157, EC 3.5.3.11). Catalysed by agmatinase: speB (P7228_09860).
5-Hydroxy-L-tryptophan <=> Serotonin. 5-Hydroxy-L-tryptophan <=> Serotonin + CO2 (R02701, EC 4.1.1.28). Catalysed by aromatic-L-amino-acid/L-tryptophan decarboxylase: P7228_06890.
3,4-Dihydroxy-L-phenylalanine <=> Dopamine. 3,4-Dihydroxy-L-phenylalanine <=> Dopamine + CO2 (R02080, EC 4.1.1.28). Catalysed by aromatic-L-amino-acid/L-tryptophan decarboxylase: P7228_06890.
L-Glutamate <=> L-Glutamyl 5-phosphate. ATP + L-Glutamate <=> ADP + L-Glutamyl 5-phosphate (R00239, EC 2.7.2.11). Catalysed by glutamate 5-kinase: proB (P7228_02605).
(R)-2-Methylmalate <=> 2-Methylmaleate. (R)-2-Methylmalate <=> 2-Methylmaleate + H2O (R03896, EC 4.2.1.35). Catalysed by 3-isopropylmalate/(R)-2-methylmalate dehydratase small subunit: leuD.
2-Methylmaleate <=> D-erythro-3-Methylmalate. 2-Methylmaleate + H2O <=> D-erythro-3-Methylmalate (R03898, EC 4.2.1.35). Catalysed by 3-isopropylmalate/(R)-2-methylmalate dehydratase small subunit: leuD.
D-erythro-3-Methylmalate <=> 2-Oxobutanoate. 2-Oxobutanoate + CO2 + NADH + H+ <=> D-erythro-3-Methylmalate + NAD+ (R00994, EC 1.1.1.85). Catalysed by 3-isopropylmalate dehydrogenase: leuB.
UDP-alpha-D-galactose <=> UDP-glucose. UDP-glucose <=> UDP-alpha-D-galactose (R00291, EC 5.1.3.2). Catalysed by UDP-glucose 4-epimerase: galE (P7228_08075).
1-Acyl-sn-glycerol 3-phosphate <=> Phosphatidate. Phosphatidate + CoA <=> 1-Acyl-sn-glycerol 3-phosphate + Acyl-CoA (R02241, EC 2.3.1.51). Catalysed by 1-acyl-sn-glycerol-3-phosphate acyltransferase: P7228_04460.
UDP-2-acetamido-2,6-dideoxy-beta-L-talose <=> UDP-N-acetyl-beta-L-fucosamine (R10676, EC 5.1.3.28). Catalysed by UDP-N-acetyl-L-fucosamine synthase: wecB (P7228_06580).
4-Amino-5-hydroxymethyl-2-methylpyrimidine <=> 4-Amino-2-methyl-5-(phosphooxymethyl)pyrimidine. ATP + 4-Amino-5-hydroxymethyl-2-methylpyrimidine <=> ADP + 4-Amino-2-methyl-5-(phosphooxymethyl)pyrimidine (R03471, EC 2.7.1.49). Catalysed by hydroxymethylpyrimidine/phosphomethylpyrimidine kinase: thiD.
delta-Carotene <=> alpha-Carotene (R06962, EC 5.5.1.19). Catalysed by lycopene beta-cyclase: crtY.
Phenylpyruvate <=> L-Phenylalanine. L-Phenylalanine + 2-Oxoglutarate <=> Phenylpyruvate + L-Glutamate (R00694, EC 2.6.1.9). Catalysed by histidinol-phosphate aminotransferase: hisC.
CDP-diacylglycerol <=> Phosphatidylserine. CDP-diacylglycerol + L-Serine <=> CMP + Phosphatidylserine (R01800, EC 2.7.8.8). Catalysed by CDP-diacylglycerol---serine O-phosphatidyltransferase: pssA (P7228_16060).
O-Acetyl-L-serine + Hydrogen sulfide <=> L-Cysteine. O-Acetyl-L-serine + Hydrogen sulfide <=> L-Cysteine + Acetate (R00897, EC 2.5.1.47). Catalysed by cysteine synthase: cysK (P7228_13620).
gamma-L-Glutamyl-L-cysteine <=> Glutathione. ATP + gamma-L-Glutamyl-L-cysteine + Glycine <=> ADP + Orthophosphate + Glutathione (R00497, EC 6.3.2.3). Catalysed by glutathione synthase: gshB (P7228_13720).
Nitrate <=> Nitrite. Nitrate + Hydroquinone <=> Nitrite + Quinone + H2O (R09497, EC 1.7.5.1). Catalysed by nitrate reductase / nitrite oxidoreductase, beta subunit: narH; nitrate reductase gamma subunit: narI.
UDP-N-acetyl-alpha-D-glucosamine <=> UDP-N-acetyl-D-mannosamine (R00420, EC 5.1.3.14). Catalysed by UDP-N-acetylglucosamine 2-epimerase (non-hydrolysing): wecB (P7228_08110).
Hexadecanoic acid <=> Palmitoyl-CoA. ATP + Hexadecanoic acid + CoA <=> AMP + Palmitoyl-CoA + Diphosphate (R01280, EC 6.2.1.3). Catalysed by long-chain-fatty-acid---CoA ligase: P7228_06410.
Ubiquinone + NADH + H+ => Ubiquinol + NAD+. Ubiquinone + NADH + H+ + 4 H+ <=> Ubiquinol + NAD+ + 4 H+ (R11945, EC 7.1.1.2). Catalysed by NADH-quinone oxidoreductase subunit E: nuoE (P7228_14325); NADH-quinone oxidoreductase subunit F: nuoF (P7228_14315); NADH-quinone oxidoreductase subunit G: nuoG (P7228_14305); NADH-quinone oxidoreductase subunit H: nuoH (P7228_14300); NADH-quinone oxidoreductase subunit I: nuoI (P7228_14295); NADH-quinone oxidoreductase subunit J: P7228_14290; NADH-quinone oxidoreductase subunit K: nuoK (P7228_14285); NADH-quinone oxidoreductase subunit L: nuoL (P7228_14280); NADH-quinone oxidoreductase subunit N: nuoN (P7228_14270).
2-Oxoadipate <=> Glutaryl-CoA. 2-Oxoadipate + CoA + NAD+ <=> Glutaryl-CoA + CO2 + NADH + H+ (R01933, EC 1.2.1.-). Catalysed by dihydrolipoyl dehydrogenase: lpdA; 2-oxoglutarate dehydrogenase E2 component (dihydrolipoamide succinyltransferase): odhB.
Malonyl-[acyl-carrier protein] + Hexadecanoyl-[acp] <=> 3-Oxostearoyl-[acp]. Hexadecanoyl-[acp] + Malonyl-[acyl-carrier protein] <=> 3-Oxostearoyl-[acp] + Acyl-carrier protein + CO2 (R07762, EC 2.3.1.179). Catalysed by 3-oxoacyl-[acyl-carrier-protein] synthase II: fabF.
(3R)-3-Hydroxyoctadecanoyl-[acyl-carrier protein] <=> (2E)-Octadecenoyl-[acp]. (3R)-3-Hydroxyoctadecanoyl-[acyl-carrier protein] <=> (2E)-Octadecenoyl-[acp] + H2O (R07764, EC 2.3.1.-, 4.2.1.-). Catalysed by 3-hydroxyacyl-[acyl-carrier-protein] dehydratase: fabZ.
(2E)-Octadecenoyl-[acp] <=> Octadecanoyl-[acyl-carrier protein]. (2E)-Octadecenoyl-[acp] + NADH + H+ <=> Octadecanoyl-[acyl-carrier protein] + NAD+ (R07765, EC 1.3.1.9). Catalysed by enoyl-[acyl-carrier protein] reductase I: fabI.
Retinol <=> Retinal. Retinol + NAD+ <=> Retinal + NADH + H+ (R02124, EC 1.1.1.1). Catalysed by S-(hydroxymethyl)glutathione dehydrogenase / alcohol dehydrogenase: P7228_10495.
CoA <=> Acyl-carrier protein. CoA + Apo-[acyl-carrier protein] <=> Adenosine 3',5'-bisphosphate + Acyl-carrier protein (R01625, EC 2.7.8.7). Catalysed by holo-[acyl-carrier protein] synthase: acpS (P7228_00605).
Pantetheine 4'-phosphate <=> Dephospho-CoA. Dephospho-CoA + H2O <=> Pantetheine 4'-phosphate + AMP (R03036, EC 3.6.1.9). Catalysed by nucleoside triphosphate diphosphatase: mazG (P7228_13955).
Poly-beta-hydroxybutyrate <=> (R)-3-((R)-3-Hydroxybutanoyloxy)butanoate. Poly-beta-hydroxybutyrate + H2O <=> Poly[(R)-3-hydroxybutanoate]x + (R)-3-((R)-3-Hydroxybutanoyloxy)butanoate (R05118, EC 3.1.1.75). Catalysed by poly(3-hydroxybutyrate) depolymerase: phaZ (P7228_05260).
Propanoyl-CoA <=> 2-Methylacetoacetyl-CoA. Propanoyl-CoA + Acetyl-CoA <=> CoA + 2-Methylacetoacetyl-CoA (R00927, EC 2.3.1.16). Catalysed by acetyl-CoA acyltransferase: P7228_05280.
L-Glutamate <=> L-Glutamine. L-Glutamine + H2O <=> L-Glutamate + Ammonia (R00256, EC 3.5.1.2, 6.3.5.5). Catalysed by carbamoyl-phosphate synthase large subunit: carB; carbamoyl-phosphate synthase small subunit: carA; phosphoribosylformylglycinamidine synthase subunit PurQ / glutaminase: purQ.
L-Glutamate <=> D-Glutamate (R00260, EC 5.1.1.3). Catalysed by glutamate racemase: murI (P7228_15105).
2-Oxoglutarate <=> L-Glutamate. 2 L-Glutamate + NADP+ <=> L-Glutamine + 2-Oxoglutarate + NADPH + H+ (R00114, EC 1.4.1.13). Catalysed by glutamate synthase (NADPH) large chain: gltB.
L-Glutamate <=> (S)-1-Pyrroline-5-carboxylate. (S)-1-Pyrroline-5-carboxylate + NAD+ + 2 H2O <=> L-Glutamate + NADH + H+ (R00707, EC 1.2.1.88). Catalysed by RHH-type transcriptional regulator, proline utilization regulon repressor / proline dehydrogenase / delta 1-pyrroline-5-carboxylate dehydrogenase: putA.
L-erythro-4-Hydroxyglutamate <=> L-1-Pyrroline-3-hydroxy-5-carboxylate. L-1-Pyrroline-3-hydroxy-5-carboxylate + NAD+ + 2 H2O <=> L-erythro-4-Hydroxyglutamate + NADH + H+ (R04444, EC 1.2.1.88). Catalysed by RHH-type transcriptional regulator, proline utilization regulon repressor / proline dehydrogenase / delta 1-pyrroline-5-carboxylate dehydrogenase: putA.
L-erythro-4-Hydroxyglutamate <=> L-1-Pyrroline-3-hydroxy-5-carboxylate. L-1-Pyrroline-3-hydroxy-5-carboxylate + NADP+ + 2 H2O <=> L-erythro-4-Hydroxyglutamate + NADPH + H+ (R04445, EC 1.2.1.88). Catalysed by RHH-type transcriptional regulator, proline utilization regulon repressor / proline dehydrogenase / delta 1-pyrroline-5-carboxylate dehydrogenase: putA.
L-erythro-4-Hydroxyglutamate <=> L-4-Hydroxyglutamate semialdehyde. L-erythro-4-Hydroxyglutamate + NADH + H+ <=> L-4-Hydroxyglutamate semialdehyde + NAD+ + H2O (R05051, EC 1.2.1.88). Catalysed by RHH-type transcriptional regulator, proline utilization regulon repressor / proline dehydrogenase / delta 1-pyrroline-5-carboxylate dehydrogenase: putA.
L-Threonine <=> L-2-Amino-3-oxobutanoic acid. L-Threonine + NAD+ <=> L-2-Amino-3-oxobutanoic acid + NADH + H+ (R01465, EC 1.1.1.103). Catalysed by threonine 3-dehydrogenase: tdh (P7228_15220).
Pyruvate <=> (S)-Lactate. (S)-Lactate + 2 Ferricytochrome c <=> Pyruvate + 2 Ferrocytochrome c + 2 H+ (R00196, EC 1.1.2.3). Catalysed by L-lactate dehydrogenase (cytochrome): P7228_07840, P7228_13200.
